# Biosynthesis of secondary metabolites - Gluconobacter japonicus
KEGG pathway gjo01110
Organism: Gluconobacter japonicus (Prokaryotes > Bacteria > Alphaproteobacteria > Gluconobacter)
The steps and any description are KEGG's general ones. This genome's genes are matched to them by orthology.
Only part of this genome's gene assignments is listed here.
Class: Pathway map

Heme biosynthesis, plants and bacteria, glutamate => heme (module M00121, partly present)
1. L-Glutamate <=> L-Glutamyl-tRNA(Glu). tRNA(Glu) + L-Glutamate + ATP <=> L-Glutamyl-tRNA(Glu) + Diphosphate + AMP (R05578, EC 6.1.1.17). Catalysed by glutamyl-tRNA synthetase: gltX (ACQW08_09460), gltX (ACQW08_11675).
2. L-Glutamyl-tRNA(Glu) <=> (S)-4-Amino-5-oxopentanoate. Reaction R04109.
3. (S)-4-Amino-5-oxopentanoate <=> 5-Aminolevulinate. Reaction R02272.
4. 5-Aminolevulinate <=> Porphobilinogen. 2 5-Aminolevulinate <=> Porphobilinogen + 2 H2O (R00036, EC 4.2.1.24). Catalysed by porphobilinogen synthase: hemB (ACQW08_04945).
5. Porphobilinogen <=> Hydroxymethylbilane. 4 Porphobilinogen + H2O <=> Hydroxymethylbilane + 4 Ammonia (R00084, EC 2.5.1.61). Catalysed by hydroxymethylbilane synthase: hemC (ACQW08_08540).
6. Hydroxymethylbilane <=> Uroporphyrinogen III. Reaction R03165.
7. Uroporphyrinogen III <=> Coproporphyrinogen III. Uroporphyrinogen III <=> Coproporphyrinogen III + 4 CO2 (R03197, EC 4.1.1.37). Catalysed by uroporphyrinogen decarboxylase: hemE (ACQW08_12605).
8. Coproporphyrinogen III <=> Protoporphyrinogen IX. Coproporphyrinogen III + Oxygen <=> Protoporphyrinogen IX + 2 CO2 + 2 H2O (R03220, EC 1.3.3.3). Catalysed by coproporphyrinogen III oxidase: hemF (ACQW08_08490).
9. Protoporphyrinogen IX => Protoporphyrin. Reaction R03222 or R09489 or R12605.
10. Protoporphyrin <=> Heme. Reaction R00310.

Leucine biosynthesis, 2-oxoisovalerate => 2-oxoisocaproate (module M00432, partly present)
1. 3-Methyl-2-oxobutanoic acid + Acetyl-CoA <=> alpha-Isopropylmalate. alpha-Isopropylmalate + CoA <=> Acetyl-CoA + 3-Methyl-2-oxobutanoic acid + H2O (R01213, EC 2.3.3.13). Catalysed by 2-isopropylmalate synthase: ACQW08_08925.
2. alpha-Isopropylmalate <=> (2R,3S)-3-Isopropylmalate. alpha-Isopropylmalate <=> 2-Isopropylmaleate + H2O (R03968, EC 4.2.1.33). Catalysed by 3-isopropylmalate/(R)-2-methylmalate dehydratase small subunit: leuD (ACQW08_02995). Then: (2R,3S)-3-Isopropylmalate <=> 2-Isopropylmaleate + H2O (R04001, EC 4.2.1.33). Catalysed by 3-isopropylmalate/(R)-2-methylmalate dehydratase small subunit: leuD.
3. (2R,3S)-3-Isopropylmalate => 4-Methyl-2-oxopentanoate. (2R,3S)-3-Isopropylmalate + NAD+ <=> (2S)-2-Isopropyl-3-oxosuccinate + NADH + H+ (R04426, EC 1.1.1.85). Catalysed by 3-isopropylmalate dehydrogenase: leuB (ACQW08_03000). Then: 4-Methyl-2-oxopentanoate + CO2 <=> (2S)-2-Isopropyl-3-oxosuccinate (R01652). Non-enzymatic.

Ornithine-ammonia cycle (module M00978, partly present)
1. Ammonia <=> L-Glutamine. ATP + L-Glutamate + Ammonia <=> ADP + Orthophosphate + L-Glutamine (R00253, EC 6.3.1.2). Catalysed by glutamine synthetase: glnA (ACQW08_12285).
2. L-Glutamine <=> Carbamoyl phosphate. 2 ATP + L-Glutamine + HCO3- + H2O <=> 2 ADP + Orthophosphate + L-Glutamate + Carbamoyl phosphate (R00575, EC 6.3.5.5). Catalysed by carbamoyl-phosphate synthase large subunit: carB (ACQW08_02230); carbamoyl-phosphate synthase small subunit: carA (ACQW08_02235).
3. Carbamoyl phosphate <=> L-Citrulline. Carbamoyl phosphate + L-Ornithine <=> Orthophosphate + L-Citrulline (R01398, EC 2.1.3.3). Catalysed by ornithine carbamoyltransferase: argF (ACQW08_11865).
4. L-Citrulline <=> N-(L-Arginino)succinate. Reaction R01954.
5. N-(L-Arginino)succinate <=> L-Arginine. N-(L-Arginino)succinate <=> Fumarate + L-Arginine (R01086, EC 4.3.2.1). Catalysed by argininosuccinate lyase: argH (ACQW08_08200).
6. L-Arginine <=> CO2 + Ammonia. Reaction R13308.

Further reactions
  Pyruvate <=> (S)-2-Acetolactate. (S)-2-Acetolactate + CO2 <=> 2 Pyruvate (R00226, EC 2.2.1.6). Catalysed by acetolactate synthase I/III small subunit: ilvN (ACQW08_12360).
  2-Oxobutanoate <=> (S)-2-Aceto-2-hydroxybutanoate. Pyruvate + 2-Oxobutanoate <=> (S)-2-Aceto-2-hydroxybutanoate + CO2 (R08648, EC 2.2.1.6). Catalysed by acetolactate synthase I/III small subunit: ilvN.
  3-(Imidazol-4-yl)-2-oxopropyl phosphate <=> L-Histidinol phosphate. L-Histidinol phosphate + 2-Oxoglutarate <=> 3-(Imidazol-4-yl)-2-oxopropyl phosphate + L-Glutamate (R03243, EC 2.6.1.9). Catalysed by histidinol-phosphate aminotransferase: hisC (ACQW08_09595).
  L-Histidinol <=> L-Histidinal. L-Histidinol + NAD+ <=> L-Histidinal + NADH + H+ (R03012, EC 1.1.1.23). Catalysed by histidinol dehydrogenase: hisD (ACQW08_12745).
  L-Histidinal <=> L-Histidine. L-Histidinal + H2O + NAD+ <=> L-Histidine + NADH + H+ (R01163, EC 1.1.1.23). Catalysed by histidinol dehydrogenase: hisD.
  Glycine <=> Ammonia. Glycine + Tetrahydrofolate + NAD+ <=> 5,10-Methylenetetrahydrofolate + Ammonia + CO2 + NADH + H+ (R01221, EC 1.4.1.27). Catalysed by dihydrolipoyl dehydrogenase: lpdA (ACQW08_05030); glycine cleavage system T protein (aminomethyltransferase): gcvT (ACQW08_12325).
  GTP <=> 2,5-Diamino-6-(5-phospho-D-ribosylamino)pyrimidin-4(3H)-one. GTP + 4 H2O <=> Formate + 2,5-Diamino-6-(5-phospho-D-ribosylamino)pyrimidin-4(3H)-one + 2 Orthophosphate (R00425, EC 3.5.4.25). Catalysed by 3,4-dihydroxy 2-butanone 4-phosphate synthase / GTP cyclohydrolase II: ribB (ACQW08_12830).
  D-Ribulose 5-phosphate <=> L-3,4-Dihydroxybutan-2-one 4-phosphate. D-Ribulose 5-phosphate <=> L-3,4-Dihydroxybutan-2-one 4-phosphate + Formate (R07281, EC 4.1.99.12). Catalysed by 3,4-dihydroxy 2-butanone 4-phosphate synthase / GTP cyclohydrolase II: ribB.
  5-Amino-6-(1-D-ribitylamino)uracil + L-3,4-Dihydroxybutan-2-one 4-phosphate <=> 6,7-Dimethyl-8-(D-ribityl)lumazine. 5-Amino-6-(1-D-ribitylamino)uracil + L-3,4-Dihydroxybutan-2-one 4-phosphate <=> 6,7-Dimethyl-8-(D-ribityl)lumazine + 2 H2O + Orthophosphate (R04457, EC 2.5.1.78). Catalysed by 6,7-dimethyl-8-ribityllumazine synthase: ribH (ACQW08_12825).
  1-Deoxy-D-xylulose 5-phosphate <=> 2-C-Methyl-D-erythritol 4-phosphate. 2-C-Methyl-D-erythritol 4-phosphate + NADP+ <=> 1-Deoxy-D-xylulose 5-phosphate + NADPH + H+ (R05688, EC 1.1.1.267). Catalysed by 1-deoxy-D-xylulose-5-phosphate reductoisomerase: dxr (ACQW08_09230).
  2-C-Methyl-D-erythritol 2,4-cyclodiphosphate <=> 1-Hydroxy-2-methyl-2-butenyl 4-diphosphate. 2-C-Methyl-D-erythritol 2,4-cyclodiphosphate + 2 Reduced ferredoxin <=> 1-Hydroxy-2-methyl-2-butenyl 4-diphosphate + H2O + 2 Oxidized ferredoxin (R08689, EC 1.17.7.1). Catalysed by (E)-4-hydroxy-3-methylbut-2-enyl-diphosphate synthase: ispG (ACQW08_03810).
  2-C-Methyl-D-erythritol 2,4-cyclodiphosphate <=> 1-Hydroxy-2-methyl-2-butenyl 4-diphosphate. 1-Hydroxy-2-methyl-2-butenyl 4-diphosphate + H2O + Oxidized flavodoxin <=> 2-C-Methyl-D-erythritol 2,4-cyclodiphosphate + Reduced flavodoxin (R10859, EC 1.17.7.3). Catalysed by (E)-4-hydroxy-3-methylbut-2-enyl-diphosphate synthase: ispG.
  Glycine <=> 5-Aminolevulinate. Succinyl-CoA + Glycine <=> 5-Aminolevulinate + CoA + CO2 (R00830, EC 2.3.1.37). Catalysed by 5-aminolevulinate synthase: hemA (ACQW08_09945).
  L-Methionine <=> S-Adenosyl-L-methionine. Orthophosphate + Diphosphate + S-Adenosyl-L-methionine <=> ATP + L-Methionine + H2O (R00177, EC 2.5.1.6). Catalysed by S-adenosylmethionine synthetase: metK (ACQW08_13445).
  (2S,4S)-4-Hydroxy-2,3,4,5-tetrahydrodipicolinate <=> 2,3,4,5-Tetrahydrodipicolinate. 2,3,4,5-Tetrahydrodipicolinate + NAD+ + H2O <=> (2S,4S)-4-Hydroxy-2,3,4,5-tetrahydrodipicolinate + NADH + H+ (R04198, EC 1.17.1.8). Catalysed by 4-hydroxy-tetrahydrodipicolinate reductase: dapB (ACQW08_13455).
  (2S,4S)-4-Hydroxy-2,3,4,5-tetrahydrodipicolinate <=> 2,3,4,5-Tetrahydrodipicolinate. 2,3,4,5-Tetrahydrodipicolinate + NADP+ + H2O <=> (2S,4S)-4-Hydroxy-2,3,4,5-tetrahydrodipicolinate + NADPH + H+ (R04199, EC 1.17.1.8). Catalysed by 4-hydroxy-tetrahydrodipicolinate reductase: dapB.
  LL-2,6-Diaminoheptanedioate <=> meso-2,6-Diaminoheptanedioate (R02735, EC 5.1.1.7). Catalysed by diaminopimelate epimerase: dapF (ACQW08_00850).
  3-Dehydroquinate <=> 3-Dehydroshikimate. 3-Dehydroquinate <=> 3-Dehydroshikimate + H2O (R03084, EC 4.2.1.10). Catalysed by 3-dehydroquinate dehydratase II: aroQ (ACQW08_01520).
  Chorismate <=> Anthranilate. Chorismate + Ammonia <=> Anthranilate + Pyruvate + H2O (R00985, EC 4.1.3.27). Catalysed by anthranilate synthase component I: trpE (ACQW08_05065).
  Chorismate <=> Anthranilate. Chorismate + L-Glutamine <=> Anthranilate + Pyruvate + L-Glutamate (R00986, EC 4.1.3.27). Catalysed by anthranilate synthase component I: trpE.
  dTDP-glucose <=> dTDP-4-oxo-6-deoxy-D-glucose. dTDP-glucose <=> dTDP-4-oxo-6-deoxy-D-glucose + H2O (R06513, EC 4.2.1.46). Catalysed by dTDP-glucose 4,6-dehydratase: rfbB (ACQW08_12530).
  Phenylpyruvate <=> L-Phenylalanine. L-Phenylalanine + 2-Oxoglutarate <=> Phenylpyruvate + L-Glutamate (R00694, EC 2.6.1.9). Catalysed by histidinol-phosphate aminotransferase: hisC.
  Acetyl-CoA <=> Malonyl-CoA. ATP + Acetyl-CoA + HCO3- <=> ADP + Orthophosphate + Malonyl-CoA (R00742, EC 6.4.1.2). Catalysed by acetyl-CoA carboxylase, biotin carboxylase subunit: accC (ACQW08_01530); acetyl-CoA carboxylase carboxyl transferase subunit beta: accD (ACQW08_11925).
  Acetate <=> Acetyl-CoA. ATP + Acetate + CoA <=> AMP + Diphosphate + Acetyl-CoA (R00235, EC 6.2.1.1). Catalysed by acetyl-CoA synthetase: acs (ACQW08_07455).
  Malonyl-CoA <=> Dodecanoyl-[acyl-carrier protein]. Malonyl-CoA + Acetyl-CoA <=> Dodecanoyl-[acyl-carrier protein] (R11671). Catalysed by enoyl-[acyl-carrier protein] reductase I: fabI (ACQW08_08040).
  Pyruvate <=> Phosphoenolpyruvate. ATP + Pyruvate <=> ADP + Phosphoenolpyruvate (R00200, EC 2.7.1.40). Catalysed by pyruvate kinase: pyk (ACQW08_05250).
  Pyruvate <=> Acetyl-CoA. Pyruvate + CoA + NAD+ <=> Acetyl-CoA + CO2 + NADH + H+ (R00209, EC 1.2.1.104). Catalysed by dihydrolipoyl dehydrogenase: lpdA.
  L-Tyrosine <=> 3-(4-Hydroxyphenyl)pyruvate. L-Tyrosine + 2-Oxoglutarate <=> 3-(4-Hydroxyphenyl)pyruvate + L-Glutamate (R00734, EC 2.6.1.9). Catalysed by histidinol-phosphate aminotransferase: hisC.
  2-Oxoglutarate <=> Succinyl-CoA. 2-Oxoglutarate + CoA + NAD+ <=> Succinyl-CoA + CO2 + NADH + H+ (R08549, EC 1.2.1.105). Catalysed by dihydrolipoyl dehydrogenase: lpdA; 2-oxoglutarate dehydrogenase E2 component (dihydrolipoamide succinyltransferase): sucB (ACQW08_12455).
  L-Glutamate <=> 2-Oxoglutarate. 2 L-Glutamate + NADP+ <=> L-Glutamine + 2-Oxoglutarate + NADPH + H+ (R00114, EC 1.4.1.13). Catalysed by glutamate synthase (NADPH) large chain: gltB (ACQW08_09030).
  N-Acetyl-L-glutamate <=> N-Acetyl-L-glutamate 5-phosphate. ATP + N-Acetyl-L-glutamate <=> ADP + N-Acetyl-L-glutamate 5-phosphate (R02649, EC 2.7.2.8). Catalysed by acetylglutamate kinase: argB (ACQW08_09160).
  Uroporphyrinogen I <=> Coproporphyrinogen I. Uroporphyrinogen I <=> Coproporphyrinogen I + 4 CO2 (R04972, EC 4.1.1.37). Catalysed by uroporphyrinogen decarboxylase: hemE.
  L-Serine <=> O-Phospho-L-serine. O-Phospho-L-serine + H2O <=> L-Serine + Orthophosphate (R00582, EC 3.1.3.3). Catalysed by phosphoserine phosphatase: serB (ACQW08_12375).
  L-Cystathionine <=> L-Homocysteine. L-Cystathionine + H2O <=> L-Homocysteine + Ammonia + Pyruvate (R01286, EC 4.4.1.13). Catalysed by cysteine-S-conjugate beta-lyase: metC (ACQW08_03630).
  Ammonia <=> L-Glutamine. L-Glutamine + H2O <=> L-Glutamate + Ammonia (R00256, EC 3.5.1.2, 6.3.5.5). Catalysed by carbamoyl-phosphate synthase large subunit: carB; carbamoyl-phosphate synthase small subunit: carA; phosphoribosylformylglycinamidine synthase subunit PurQ / glutaminase: purQ (ACQW08_04975).
  ATP + Glycerol <=> ADP + sn-Glycerol 3-phosphate (R00847, EC 2.7.1.30). Catalysed by glycerol kinase: glpK (ACQW08_07535).
  ADP <=> ATP. ATP + NDP <=> ADP + Nucleoside triphosphate (R00331, EC 2.7.4.6). Catalysed by nucleoside-diphosphate kinase: ndk (ACQW08_08325).
  N-Acetyl-L-glutamate 5-semialdehyde <=> N-Acetyl-L-glutamate 5-phosphate. N-Acetyl-L-glutamate 5-semialdehyde + Orthophosphate + NADP+ <=> N-Acetyl-L-glutamate 5-phosphate + NADPH + H+ (R03443, EC 1.2.1.38). Catalysed by N-acetyl-gamma-glutamyl-phosphate reductase: argC (ACQW08_00805).
  D-Glyceraldehyde 3-phosphate <=> Glycerone phosphate (R01015, EC 5.3.1.1). Catalysed by triosephosphate isomerase (TIM): tpiA (ACQW08_05075).
  D-Glyceraldehyde 3-phosphate <=> 3-Phospho-D-glyceroyl phosphate. D-Glyceraldehyde 3-phosphate + Orthophosphate + NAD+ <=> 3-Phospho-D-glyceroyl phosphate + NADH + H+ (R01061, EC 1.2.1.12). Catalysed by glyceraldehyde 3-phosphate dehydrogenase (phosphorylating): gap (ACQW08_00400).
  D-Ribose 5-phosphate <=> D-Ribulose 5-phosphate (R01056, EC 5.3.1.6). Catalysed by ribose 5-phosphate isomerase A: rpiA (ACQW08_09555).
  2-Oxoadipate <=> Glutaryl-CoA. 2-Oxoadipate + CoA + NAD+ <=> Glutaryl-CoA + CO2 + NADH + H+ (R01933, EC 1.2.1.-). Catalysed by dihydrolipoyl dehydrogenase: lpdA; 2-oxoglutarate dehydrogenase E2 component (dihydrolipoamide succinyltransferase): sucB.
  S-Adenosyl-L-methionine <=> S-Adenosylmethioninamine. S-Adenosyl-L-methionine + H+ <=> S-Adenosylmethioninamine + CO2 (R00178, EC 4.1.1.50). Catalysed by S-adenosylmethionine decarboxylase: speD (ACQW08_12350).
  D-Glucose 1-phosphate <=> alpha-D-Glucose 6-phosphate (R00959, EC 5.4.2.2). Catalysed by phosphoglucomutase: pgm (ACQW08_13840).
  beta-D-Glucose 6-phosphate <=> D-Glucono-1,5-lactone 6-phosphate. beta-D-Glucose 6-phosphate + NADP+ <=> D-Glucono-1,5-lactone 6-phosphate + NADPH + H+ (R02736, EC 1.1.1.363, 1.1.1.49). Catalysed by glucose-6-phosphate 1-dehydrogenase: zwf (ACQW08_03240).
  6-Phospho-D-gluconate <=> D-Ribulose 5-phosphate. 6-Phospho-D-gluconate + NADP+ <=> D-Ribulose 5-phosphate + CO2 + NADPH + H+ (R01528, EC 1.1.1.44). Catalysed by 6-phosphogluconate dehydrogenase: gnd (ACQW08_09570).
  6-Phospho-D-gluconate <=> D-Ribulose 5-phosphate. 6-Phospho-D-gluconate + NAD+ <=> D-Ribulose 5-phosphate + CO2 + NADH + H+ (R10221, EC 1.1.1.343). Catalysed by 6-phosphogluconate dehydrogenase: gnd.
  beta-D-Glucose 6-phosphate <=> D-Glucono-1,5-lactone 6-phosphate. beta-D-Glucose 6-phosphate + NAD+ <=> D-Glucono-1,5-lactone 6-phosphate + NADH + H+ (R10907, EC 1.1.1.363). Catalysed by glucose-6-phosphate 1-dehydrogenase: zwf.
  D-Glucose 1-phosphate <=> D-Glucose 6-phosphate (R08639, EC 5.4.2.2). Catalysed by phosphoglucomutase: pgm.
  D-Glucose 6-phosphate <=> D-Glucose. ATP + D-Glucose <=> ADP + D-Glucose 6-phosphate (R00299, EC 2.7.1.2). Catalysed by glucokinase: glk (ACQW08_04080).
  L-Homoserine <=> O-Succinyl-L-homoserine. Succinyl-CoA + L-Homoserine <=> CoA + O-Succinyl-L-homoserine (R01777, EC 2.3.1.46). Catalysed by homoserine O-acetyltransferase/O-succinyltransferase: metX (ACQW08_02935).
  IMP <=> 1-(5'-Phosphoribosyl)-5-formamido-4-imidazolecarboxamide. IMP + H2O <=> 1-(5'-Phosphoribosyl)-5-formamido-4-imidazolecarboxamide (R01127, EC 3.5.4.10). Catalysed by phosphoribosylaminoimidazolecarboxamide formyltransferase / IMP cyclohydrolase: purH (ACQW08_01570).
  Xanthosine 5'-phosphate <=> Xanthine. Xanthosine 5'-phosphate + Diphosphate <=> Xanthine + 5-Phospho-alpha-D-ribose 1-diphosphate (R02142, EC 2.4.2.22). Catalysed by xanthine phosphoribosyltransferase: gpt (ACQW08_03090).
  Sulfate <=> Adenylyl sulfate. ATP + Sulfate <=> Diphosphate + Adenylyl sulfate (R00529, EC 2.7.7.4). Catalysed by bifunctional enzyme CysN/CysC: cysC (ACQW08_13110); sulfate adenylyltransferase subunit 2: cysD (ACQW08_13105).
  L-Asparagine <=> L-Aspartate. ATP + L-Aspartate + L-Glutamine + H2O <=> AMP + Diphosphate + L-Asparagine + L-Glutamate (R00578, EC 6.3.5.4). Catalysed by asparagine synthase (glutamine-hydrolysing): asnB (ACQW08_08155).
  5-Phosphoribosylamine <=> 5-Phospho-alpha-D-ribose 1-diphosphate. 5-Phosphoribosylamine + Diphosphate + L-Glutamate <=> L-Glutamine + 5-Phospho-alpha-D-ribose 1-diphosphate + H2O (R01072, EC 2.4.2.14). Catalysed by amidophosphoribosyltransferase: purF (ACQW08_09910).
  beta-D-Glucose <=> beta-D-Glucose 6-phosphate. ATP + beta-D-Glucose <=> ADP + beta-D-Glucose 6-phosphate (R01600, EC 2.7.1.2). Catalysed by glucokinase: glk.
  alpha-D-Glucose <=> alpha-D-Glucose 6-phosphate. ATP + alpha-D-Glucose <=> ADP + alpha-D-Glucose 6-phosphate (R01786, EC 2.7.1.2). Catalysed by glucokinase: glk.
  5'-Phosphoribosyl-N-formylglycinamide <=> 2-(Formamido)-N1-(5'-phosphoribosyl)acetamidine. ATP + 5'-Phosphoribosyl-N-formylglycinamide + L-Glutamine + H2O <=> ADP + Orthophosphate + 2-(Formamido)-N1-(5'-phosphoribosyl)acetamidine + L-Glutamate (R04463, EC 6.3.5.3). Catalysed by phosphoribosylformylglycinamidine synthase subunit PurS: purS (ACQW08_04985); phosphoribosylformylglycinamidine synthase subunit PurQ / glutaminase: purQ; phosphoribosylformylglycinamidine synthase subunit PurL: purL (ACQW08_04970).
  2-(Formamido)-N1-(5'-phosphoribosyl)acetamidine <=> Aminoimidazole ribotide. ATP + 2-(Formamido)-N1-(5'-phosphoribosyl)acetamidine <=> ADP + Orthophosphate + Aminoimidazole ribotide (R04208, EC 6.3.3.1). Catalysed by phosphoribosylformylglycinamidine cyclo-ligase: purM (ACQW08_08300).
  1-(5'-Phosphoribosyl)-5-amino-4-(N-succinocarboxamide)-imidazole <=> 1-(5'-Phosphoribosyl)-5-amino-4-imidazolecarboxamide. 1-(5'-Phosphoribosyl)-5-amino-4-(N-succinocarboxamide)-imidazole <=> Fumarate + 1-(5'-Phosphoribosyl)-5-amino-4-imidazolecarboxamide (R04559, EC 4.3.2.2). Catalysed by adenylosuccinate lyase: purB (ACQW08_04995).
  1-(5'-Phosphoribosyl)-5-amino-4-imidazolecarboxamide <=> 1-(5'-Phosphoribosyl)-5-formamido-4-imidazolecarboxamide. 10-Formyltetrahydrofolate + 1-(5'-Phosphoribosyl)-5-amino-4-imidazolecarboxamide <=> Tetrahydrofolate + 1-(5'-Phosphoribosyl)-5-formamido-4-imidazolecarboxamide (R04560, EC 2.1.2.3). Catalysed by phosphoribosylaminoimidazolecarboxamide formyltransferase / IMP cyclohydrolase: purH.
  Enzyme N6-(dihydrolipoyl)lysine + NAD+ <=> Enzyme N6-(lipoyl)lysine + NADH + H+ (R07618, EC 1.8.1.4). Catalysed by dihydrolipoyl dehydrogenase: lpdA.
